Pathway: Fatty acid biosynthesis - Erythrobacter sp. BLCC-B19
KEGG pathway erq00061
Organism: Erythrobacter sp. BLCC-B19 (Prokaryotes > Bacteria > Alphaproteobacteria > Erythrobacter)
The steps and any description are KEGG's general ones. This genome's genes are matched to them by orthology.
Only part of this genome's gene assignments is listed here.
Class: Metabolism > Lipid metabolism

## Fatty acid biosynthesis, elongation (module M00083, complete in this genome)
1) Acetyl-[acyl-carrier protein] + Malonyl-[acyl-carrier protein] => Acetoacetyl-[acp]. Acetyl-[acyl-carrier protein] + Malonyl-[acyl-carrier protein] <=> Acetoacetyl-[acp] + CO2 + Acyl-carrier protein (R04355, EC 2.3.1.179). Catalysed by 3-oxoacyl-[acyl-carrier-protein] synthase II: fabF (PS060_15890).
2) Acetoacetyl-[acp] <=> (3R)-3-Hydroxybutanoyl-[acyl-carrier protein]. (3R)-3-Hydroxybutanoyl-[acyl-carrier protein] + NADP+ <=> Acetoacetyl-[acp] + NADPH + H+ (R04533, EC 1.1.1.100). Catalysed by 3-oxoacyl-[acyl-carrier protein] reductase: PS060_12800, fabG (PS060_12865).
3) (3R)-3-Hydroxybutanoyl-[acyl-carrier protein] <=> But-2-enoyl-[acyl-carrier protein]. (3R)-3-Hydroxybutanoyl-[acyl-carrier protein] <=> But-2-enoyl-[acyl-carrier protein] + H2O (R04428, EC 4.2.1.59). Catalysed by 3-hydroxyacyl-[acyl-carrier-protein] dehydratase: fabZ (PS060_16050).
4) But-2-enoyl-[acyl-carrier protein] <=> Butyryl-[acp]. Butyryl-[acp] + NAD+ <=> But-2-enoyl-[acyl-carrier protein] + NADH + H+ (R04429, EC 1.3.1.9). Catalysed by enoyl-[acyl-carrier protein] reductase I: fabI (PS060_05935). Alternatively: Butyryl-[acp] + NADP+ <=> But-2-enoyl-[acyl-carrier protein] + NADPH + H+ (R04430, EC 1.3.1.10). Catalysed by enoyl-[acyl-carrier protein] reductase I: fabI.
5) Butyryl-[acp] + Malonyl-[acyl-carrier protein] => 3-Oxohexanoyl-[acp]. Butyryl-[acp] + Malonyl-[acyl-carrier protein] <=> 3-Oxohexanoyl-[acp] + CO2 + Acyl-carrier protein (R04952, EC 2.3.1.179). Catalysed by 3-oxoacyl-[acyl-carrier-protein] synthase II: fabF.
6) 3-Oxohexanoyl-[acp] <=> (3R)-3-Hydroxyhexanoyl-[acyl-carrier protein]. (3R)-3-Hydroxyhexanoyl-[acyl-carrier protein] + NADP+ <=> 3-Oxohexanoyl-[acp] + NADPH + H+ (R04953, EC 1.1.1.100). Catalysed by 3-oxoacyl-[acyl-carrier protein] reductase: PS060_12800, fabG.
7) (3R)-3-Hydroxyhexanoyl-[acyl-carrier protein] <=> trans-Hex-2-enoyl-[acp]. (3R)-3-Hydroxyhexanoyl-[acyl-carrier protein] <=> trans-Hex-2-enoyl-[acp] + H2O (R04954, EC 4.2.1.59). Catalysed by 3-hydroxyacyl-[acyl-carrier-protein] dehydratase: fabZ.
8) trans-Hex-2-enoyl-[acp] <=> Hexanoyl-[acp]. Hexanoyl-[acp] + NAD+ <=> trans-Hex-2-enoyl-[acp] + NADH + H+ (R04955, EC 1.3.1.9). Catalysed by enoyl-[acyl-carrier protein] reductase I: fabI. Alternatively: Hexanoyl-[acp] + NADP+ <=> trans-Hex-2-enoyl-[acp] + NADPH + H+ (R04956, EC 1.3.1.10). Catalysed by enoyl-[acyl-carrier protein] reductase I: fabI.
9) Hexanoyl-[acp] + Malonyl-[acyl-carrier protein] => 3-Oxooctanoyl-[acp]. Hexanoyl-[acp] + Malonyl-[acyl-carrier protein] <=> 3-Oxooctanoyl-[acp] + CO2 + Acyl-carrier protein (R04957, EC 2.3.1.179). Catalysed by 3-oxoacyl-[acyl-carrier-protein] synthase II: fabF.
10) 3-Oxooctanoyl-[acp] <=> (3R)-3-Hydroxyoctanoyl-[acyl-carrier protein]. (3R)-3-Hydroxyoctanoyl-[acyl-carrier protein] + NADP+ <=> 3-Oxooctanoyl-[acp] + NADPH + H+ (R04536, EC 1.1.1.100). Catalysed by 3-oxoacyl-[acyl-carrier protein] reductase: PS060_12800, fabG.
11) (3R)-3-Hydroxyoctanoyl-[acyl-carrier protein] <=> trans-Oct-2-enoyl-[acp]. (3R)-3-Hydroxyoctanoyl-[acyl-carrier protein] <=> trans-Oct-2-enoyl-[acp] + H2O (R04537, EC 4.2.1.59). Catalysed by 3-hydroxyacyl-[acyl-carrier-protein] dehydratase: fabZ.
12) trans-Oct-2-enoyl-[acp] <=> Octanoyl-[acp]. Octanoyl-[acp] + NAD+ <=> trans-Oct-2-enoyl-[acp] + NADH + H+ (R04958, EC 1.3.1.9). Catalysed by enoyl-[acyl-carrier protein] reductase I: fabI. Alternatively: Octanoyl-[acp] + NADP+ <=> trans-Oct-2-enoyl-[acp] + NADPH + H+ (R04959, EC 1.3.1.10). Catalysed by enoyl-[acyl-carrier protein] reductase I: fabI.
13) Octanoyl-[acp] + Malonyl-[acyl-carrier protein] => 3-Oxodecanoyl-[acp]. Octanoyl-[acp] + Malonyl-[acyl-carrier protein] <=> 3-Oxodecanoyl-[acp] + CO2 + Acyl-carrier protein (R04960, EC 2.3.1.179). Catalysed by 3-oxoacyl-[acyl-carrier-protein] synthase II: fabF.
14) 3-Oxodecanoyl-[acp] <=> (3R)-3-Hydroxydecanoyl-[acyl-carrier protein]. (3R)-3-Hydroxydecanoyl-[acyl-carrier protein] + NADP+ <=> 3-Oxodecanoyl-[acp] + NADPH (R04534, EC 1.1.1.100). Catalysed by 3-oxoacyl-[acyl-carrier protein] reductase: PS060_12800, fabG.
15) (3R)-3-Hydroxydecanoyl-[acyl-carrier protein] <=> trans-Dec-2-enoyl-[acp]. (3R)-3-Hydroxydecanoyl-[acyl-carrier protein] <=> trans-Dec-2-enoyl-[acp] + H2O (R04535, EC 4.2.1.59). Catalysed by 3-hydroxyacyl-[acyl-carrier-protein] dehydratase: fabZ.
16) trans-Dec-2-enoyl-[acp] <=> Decanoyl-[acp]. Decanoyl-[acp] + NAD+ <=> trans-Dec-2-enoyl-[acp] + NADH + H+ (R04961, EC 1.3.1.9). Catalysed by enoyl-[acyl-carrier protein] reductase I: fabI. Alternatively: Decanoyl-[acp] + NADP+ <=> trans-Dec-2-enoyl-[acp] + NADPH + H+ (R04962, EC 1.3.1.10). Catalysed by enoyl-[acyl-carrier protein] reductase I: fabI.
17) Decanoyl-[acp] + Malonyl-[acyl-carrier protein] => 3-Oxododecanoyl-[acp]. Decanoyl-[acp] + Malonyl-[acyl-carrier protein] <=> 3-Oxododecanoyl-[acp] + CO2 + Acyl-carrier protein (R04963, EC 2.3.1.179). Catalysed by 3-oxoacyl-[acyl-carrier-protein] synthase II: fabF.
18) 3-Oxododecanoyl-[acp] <=> (3R)-3-Hydroxydodecanoyl-[acyl-carrier protein]. (3R)-3-Hydroxydodecanoyl-[acyl-carrier protein] + NADP+ <=> 3-Oxododecanoyl-[acp] + NADPH + H+ (R04964, EC 1.1.1.100). Catalysed by 3-oxoacyl-[acyl-carrier protein] reductase: PS060_12800, fabG.
19) (3R)-3-Hydroxydodecanoyl-[acyl-carrier protein] <=> trans-Dodec-2-enoyl-[acp]. (3R)-3-Hydroxydodecanoyl-[acyl-carrier protein] <=> trans-Dodec-2-enoyl-[acp] + H2O (R04965, EC 4.2.1.59). Catalysed by 3-hydroxyacyl-[acyl-carrier-protein] dehydratase: fabZ.
20) trans-Dodec-2-enoyl-[acp] <=> Dodecanoyl-[acyl-carrier protein]. Dodecanoyl-[acyl-carrier protein] + NAD+ <=> trans-Dodec-2-enoyl-[acp] + NADH + H+ (R04724, EC 1.3.1.9). Catalysed by enoyl-[acyl-carrier protein] reductase I: fabI. Alternatively: Dodecanoyl-[acyl-carrier protein] + NADP+ <=> trans-Dodec-2-enoyl-[acp] + NADPH + H+ (R04725, EC 1.3.1.10). Catalysed by enoyl-[acyl-carrier protein] reductase I: fabI.
21) Dodecanoyl-[acyl-carrier protein] + Malonyl-[acyl-carrier protein] => 3-Oxotetradecanoyl-[acp]. Dodecanoyl-[acyl-carrier protein] + Malonyl-[acyl-carrier protein] <=> 3-Oxotetradecanoyl-[acp] + CO2 + Acyl-carrier protein (R04726, EC 2.3.1.179). Catalysed by 3-oxoacyl-[acyl-carrier-protein] synthase II: fabF.
22) 3-Oxotetradecanoyl-[acp] <=> (3R)-3-Hydroxytetradecanoyl-[acyl-carrier protein]. (3R)-3-Hydroxytetradecanoyl-[acyl-carrier protein] + NADP+ <=> 3-Oxotetradecanoyl-[acp] + NADPH + H+ (R04566, EC 1.1.1.100). Catalysed by 3-oxoacyl-[acyl-carrier protein] reductase: PS060_12800, fabG.
23) (3R)-3-Hydroxytetradecanoyl-[acyl-carrier protein] <=> trans-Tetradec-2-enoyl-[acp]. (3R)-3-Hydroxytetradecanoyl-[acyl-carrier protein] <=> trans-Tetradec-2-enoyl-[acp] + H2O (R04568, EC 4.2.1.59). Catalysed by 3-hydroxyacyl-[acyl-carrier-protein] dehydratase: fabZ.
24) trans-Tetradec-2-enoyl-[acp] <=> Tetradecanoyl-[acp]. Tetradecanoyl-[acp] + NAD+ <=> trans-Tetradec-2-enoyl-[acp] + NADH + H+ (R04966, EC 1.3.1.9). Catalysed by enoyl-[acyl-carrier protein] reductase I: fabI. Alternatively: Tetradecanoyl-[acp] + NADP+ <=> trans-Tetradec-2-enoyl-[acp] + NADPH + H+ (R04967, EC 1.3.1.10). Catalysed by enoyl-[acyl-carrier protein] reductase I: fabI.
25) Tetradecanoyl-[acp] + Malonyl-[acyl-carrier protein] => 3-Oxohexadecanoyl-[acp]. Tetradecanoyl-[acp] + Malonyl-[acyl-carrier protein] <=> 3-Oxohexadecanoyl-[acp] + CO2 + Acyl-carrier protein (R04968, EC 2.3.1.179). Catalysed by 3-oxoacyl-[acyl-carrier-protein] synthase II: fabF.
26) 3-Oxohexadecanoyl-[acp] <=> (3R)-3-Hydroxypalmitoyl-[acyl-carrier protein]. (3R)-3-Hydroxypalmitoyl-[acyl-carrier protein] + NADP+ <=> 3-Oxohexadecanoyl-[acp] + NADPH + H+ (R04543, EC 1.1.1.100). Catalysed by 3-oxoacyl-[acyl-carrier protein] reductase: PS060_12800, fabG.
27) (3R)-3-Hydroxypalmitoyl-[acyl-carrier protein] <=> trans-Hexadec-2-enoyl-[acp]. (3R)-3-Hydroxypalmitoyl-[acyl-carrier protein] <=> trans-Hexadec-2-enoyl-[acp] + H2O (R04544, EC 4.2.1.59). Catalysed by 3-hydroxyacyl-[acyl-carrier-protein] dehydratase: fabZ.
28) trans-Hexadec-2-enoyl-[acp] <=> Hexadecanoyl-[acp]. Hexadecanoyl-[acp] + NAD+ <=> trans-Hexadec-2-enoyl-[acp] + NADH + H+ (R04969, EC 1.3.1.9). Catalysed by enoyl-[acyl-carrier protein] reductase I: fabI. Alternatively: Hexadecanoyl-[acp] + NADP+ <=> trans-Hexadec-2-enoyl-[acp] + NADPH + H+ (R04970, EC 1.3.1.10). Catalysed by enoyl-[acyl-carrier protein] reductase I: fabI.

## Fatty acid biosynthesis, initiation (module M00082, partly present)
1) Acetyl-CoA <=> Malonyl-CoA. ATP + Acetyl-CoA + HCO3- <=> ADP + Orthophosphate + Malonyl-CoA (R00742, EC 6.4.1.2). Catalysed by acetyl-CoA carboxylase, biotin carboxylase subunit: accC (PS060_11660); acetyl-CoA carboxylase carboxyl transferase subunit alpha: PS060_10470, PS060_15130; acetyl-CoA carboxylase carboxyl transferase subunit beta: accD (PS060_12530); acetyl-CoA carboxylase biotin carboxyl carrier protein: accB (PS060_11665).
2) Malonyl-CoA => Malonyl-[acyl-carrier protein]. Malonyl-CoA + Acyl-carrier protein <=> CoA + Malonyl-[acyl-carrier protein] (R01626, EC 2.3.1.39). Catalysed by [acyl-carrier-protein] S-malonyltransferase: PS060_12860.
3) From the substrate of step 1: Acetyl-CoA => Acetyl-[acyl-carrier protein]. Reaction R01624.
4) Acetyl-[acyl-carrier protein] + Malonyl-[acyl-carrier protein] => Acetoacetyl-[acp]. Reaction R04355 (fabF), as in step 1 of module M00083.

## Further reactions
Hexadecanoic acid => Palmitoyl-CoA. ATP + Hexadecanoic acid + CoA <=> AMP + Palmitoyl-CoA + Diphosphate (R01280, EC 6.2.1.3). Catalysed by long-chain-fatty-acid---CoA ligase: PS060_05865.
Acyl-[acyl-carrier protein] + Malonyl-[acyl-carrier protein] => 3-Oxoacyl-[acyl-carrier protein]. Acyl-[acyl-carrier protein] + Malonyl-[acyl-carrier protein] <=> 3-Oxoacyl-[acyl-carrier protein] + CO2 + Acyl-carrier protein (R02768, EC 2.3.1.179). Catalysed by 3-oxoacyl-[acyl-carrier-protein] synthase II: fabF.
3-Oxoacyl-[acyl-carrier protein] <=> (3R)-3-Hydroxyacyl-[acyl-carrier protein]. (3R)-3-Hydroxyacyl-[acyl-carrier protein] + NADP+ <=> 3-Oxoacyl-[acyl-carrier protein] + NADPH + H+ (R02767, EC 1.1.1.100). Catalysed by 3-oxoacyl-[acyl-carrier protein] reductase: PS060_12800, fabG.
(3R)-3-Hydroxyacyl-[acyl-carrier protein] <=> trans-2,3-Dehydroacyl-[acyl-carrier protein]. (3R)-3-Hydroxyacyl-[acyl-carrier protein] <=> trans-2,3-Dehydroacyl-[acyl-carrier protein] + H2O (R10208, EC 4.2.1.59). Catalysed by 3-hydroxyacyl-[acyl-carrier-protein] dehydratase: fabZ.
trans-2,3-Dehydroacyl-[acyl-carrier protein] <=> Acyl-[acyl-carrier protein]. Acyl-[acyl-carrier protein] + NAD+ <=> trans-2,3-Dehydroacyl-[acyl-carrier protein] + NADH + H+ (R01403, EC 1.3.1.9). Catalysed by enoyl-[acyl-carrier protein] reductase I: fabI.
trans-2,3-Dehydroacyl-[acyl-carrier protein] <=> Acyl-[acyl-carrier protein]. Acyl-[acyl-carrier protein] + NADP+ <=> trans-2,3-Dehydroacyl-[acyl-carrier protein] + NADPH + H+ (R01404, EC 1.3.1.10). Catalysed by enoyl-[acyl-carrier protein] reductase I: fabI.
Hexadecanoyl-[acp] + Malonyl-[acyl-carrier protein] => 3-Oxostearoyl-[acp]. Hexadecanoyl-[acp] + Malonyl-[acyl-carrier protein] <=> 3-Oxostearoyl-[acp] + Acyl-carrier protein + CO2 (R07762, EC 2.3.1.179). Catalysed by 3-oxoacyl-[acyl-carrier-protein] synthase II: fabF.
3-Oxostearoyl-[acp] <=> (3R)-3-Hydroxyoctadecanoyl-[acyl-carrier protein]. 3-Oxostearoyl-[acp] + NADPH + H+ <=> (3R)-3-Hydroxyoctadecanoyl-[acyl-carrier protein] + NADP+ (R07763, EC 1.1.1.100). Catalysed by 3-oxoacyl-[acyl-carrier protein] reductase: PS060_12800, fabG.
(3R)-3-Hydroxyoctadecanoyl-[acyl-carrier protein] <=> (2E)-Octadecenoyl-[acp]. (3R)-3-Hydroxyoctadecanoyl-[acyl-carrier protein] <=> (2E)-Octadecenoyl-[acp] + H2O (R07764, EC 2.3.1.-, 4.2.1.-). Catalysed by 3-hydroxyacyl-[acyl-carrier-protein] dehydratase: fabZ.
(2E)-Octadecenoyl-[acp] <=> Octadecanoyl-[acyl-carrier protein]. (2E)-Octadecenoyl-[acp] + NADH + H+ <=> Octadecanoyl-[acyl-carrier protein] + NAD+ (R07765, EC 1.3.1.9). Catalysed by enoyl-[acyl-carrier protein] reductase I: fabI.
Long-chain fatty acid => Long-chain acyl-CoA. ATP + Long-chain fatty acid + CoA <=> AMP + Diphosphate + Long-chain acyl-CoA (R00390, EC 6.2.1.3). Catalysed by long-chain-fatty-acid---CoA ligase: PS060_05865.

## Modules complete in this genome
beta-Oxidation, acyl-CoA synthesis (M00086)
Fatty acid biosynthesis, elongation (M00083)
